L-isoleucine biosynthesis I (from threonine) in an organism or community that the file does not name
Subsystem of filtered-Reactions.tbl (DriesClose/Validation-PaRMMoSaHN), a genome-scale metabolic model of an organism or community that the file does not name. It holds 23 reactions and 12 genes.

- L-Serine => Pyruvate + NH3 in the cytosol. L-serine ammonia-lyase (EC 4.3.1.19, 4.2.1.16), encoded by EABAIN_04440 and EABAIN_04445. KEGG R00220, R00223; MetaNetX MNXR104339.
- H+ + 2 Pyruvate => CO2 + ALCTT in the cytosol. pyruvate:pyruvate acetaldehydetransferase (decarboxylating) (EC 2.2.1.6, 4.1.3.18), encoded by (EABAIN_06315 or EABAIN_06475 or EABAIN_11345) and EABAIN_06480. KEGG R00006; MetaNetX MNXR106335.
- ALCTT + TPP <=> Pyruvate + 2-Hydroxyethyl-ThPP in the cytosol. 2-Acetolactate pyruvate-lyase (carboxylating) (EC 2.2.1.6, 4.1.3.18), encoded by (EABAIN_06315 or EABAIN_06475 or EABAIN_11345) and EABAIN_06480. KEGG R03050; MetaNetX MNXR107912.
- H+ + Pyruvate + TPP => CO2 + 2-Hydroxyethyl-ThPP in the cytosol. pyruvate:thiamin diphosphate acetaldehydetransferase (decarboxylating) (EC 2.2.1.6, 4.1.3.18), encoded by EABAIN_00235 and (EABAIN_00240 or EABAIN_06480) and (EABAIN_06315 or EABAIN_06475 or EABAIN_11345). KEGG R00014; MetaNetX MNXR102428.
- 2-Hydroxyethyl-ThPP + 2-Oxobutyrate <=> TPP + 2-Aceto-2-hydroxybutanoate in the cytosol. (S)-2-Aceto-2-hydroxybutanoate pyruvate-lyase (carboxylating) (EC 2.2.1.6, 4.1.3.18), encoded by (EABAIN_06315 or EABAIN_06475 or EABAIN_11345) and EABAIN_06480.
- TPP + (2S)-2-hydroxy-2-methyl-3-oxobutanoate <=> Pyruvate + 2-Hydroxyethyl-ThPP in the cytosol. (S)-2-Acetolactate pyruvate-lyase (carboxylating) (EC 2.2.1.6, 4.1.3.18), encoded by (EABAIN_06315 or EABAIN_06475 or EABAIN_11345) and EABAIN_06480.
- H+ + Pyruvate + 2-Oxobutyrate => CO2 + 2-Aceto-2-hydroxybutanoate in the cytosol. pyruvate:2-oxobutanoate acetaldehydetransferase (decarboxylating) (EC 2.2.1.6, 4.1.3.18), encoded by (EABAIN_06315 or EABAIN_06475 or EABAIN_11345) and EABAIN_06480.
- 2-Aceto-2-hydroxybutanoate <=> (R)-3-Hydroxy-3-methyl-2-oxopentanoate in the cytosol. (S)-2-Aceto-2-hydroxybutanoate:NADP+ oxidoreductase (isomerizing) (EC 1.1.1.86, 1.1.1.89), encoded by EABAIN_06485.
- NADP + 2,3-Dihydroxy-3-methylvalerate <=> H+ + NADPH + (R)-3-Hydroxy-3-methyl-2-oxopentanoate in the cytosol. (R)-2,3-Dihydroxy-3-methylpentanoate:NADP+ oxidoreductase (isomerizing) (EC 1.1.1.86, 1.1.1.89), encoded by EABAIN_06485.
- H+ + NADPH + 2-Aceto-2-hydroxybutanoate <=> NADP + 2,3-Dihydroxy-3-methylvalerate in the cytosol. ketol-acid reductoisomerase (2-Acetolactate) (EC 1.1.1.86, 1.1.1.89), encoded by EABAIN_06485.
- 2,3-Dihydroxy-3-methylvalerate => H2O + 3MOP in the cytosol. (R)-2,3-Dihydroxy-3-methylpentanoate hydro-lyase (EC 4.2.1.9), encoded by EABAIN_06470.
- 2-Oxoglutarate + L-Isoleucine <=> L-Glutamate + 3MOP in the cytosol. L-Isoleucine:2-oxoglutarate aminotransferase (EC 2.6.1.42), encoded by EABAIN_06920. KEGG R02199; MetaNetX MNXR96228.
- 2-Oxoglutarate + L-Leucine <=> L-Glutamate + 4MOP in the cytosol. L-Leucine:2-oxoglutarate aminotransferase (EC 2.6.1.42), encoded by EABAIN_06920. KEGG R01090; MetaNetX MNXR96229.
- 2-Oxoglutarate + L-Valine <=> L-Glutamate + 3-Methyl-2-oxobutanoate in the cytosol. L-Valine:2-oxoglutarate aminotransferase (EC 2.6.1.42), encoded by EABAIN_06920. KEGG R01214; MetaNetX MNXR96230.
- 2,3-Dihydroxy-3-methylvalerate => H2O + (R)-2-Oxo-3-methylpentanoate in the cytosol. dihydroxy-acid dehydratase (2,3-dihydroxy-3-methylpentanoate) (EC 4.2.1.9), encoded by EABAIN_06470.
- H+ + 2 Pyruvate => CO2 + (2S)-2-hydroxy-2-methyl-3-oxobutanoate in the cytosol. pyruvate:pyruvate acetaldehydetransferase (decarboxylating) (EC 2.2.1.6, 4.1.3.18), encoded by (EABAIN_06315 or EABAIN_06475 or EABAIN_11345) and EABAIN_06480.
- NADP + (2R)-2,3-dihydroxy-3-methylbutanoate <=> H+ + NADPH + (2S)-2-hydroxy-2-methyl-3-oxobutanoate in the cytosol. (R)-2,3-Dihydroxy-3-methylbutanoate:NADP+ oxidoreductase (isomerizing) (EC 1.1.1.86, 1.1.1.89), encoded by EABAIN_06485.
- (2S)-2-hydroxy-2-methyl-3-oxobutanoate <=> 2-Oxo-3-hydroxyisovalerate in the cytosol. (S)-2-Acetolactate methylmutase (EC 1.1.1.86, 1.1.1.89), encoded by EABAIN_06485.
- NADP + 2,3-Dihydroxy-isovalerate <=> H+ + NADPH + 2-Oxo-3-hydroxyisovalerate in the cytosol. (R)-2,3-Dihydroxy-3-methylbutanoate:NADP+ oxidoreductase (isomerizing) (EC 1.1.1.86, 1.1.1.89), encoded by EABAIN_06485.
- H+ + ALCTT + NADPH => NADP + 2,3-Dihydroxy-isovalerate in the cytosol. 2,3-Dihydroxy-3-methylbutanoate:NADP+ oxidoreductase (isomerizing) (EC 1.1.1.86, 1.1.1.89), encoded by EABAIN_06485. KEGG R03051; MetaNetX MNXR107913.
- 2,3-Dihydroxy-isovalerate => H2O + 3-Methyl-2-oxobutanoate in the cytosol. 2,3-Dihydroxy-3-methylbutanoate hydro-lyase (EC 4.2.1.9), encoded by EABAIN_06470. KEGG R01209; MetaNetX MNXR106867.
- L-Threonine => NH3 + 2-Oxobutyrate in the cytosol. L-threonine ammonia-lyase (2-oxobutanoate-forming) (EC 4.3.1.19, 4.2.1.16), encoded by EABAIN_06490. KEGG R00996; MetaNetX MNXR104714.
- (2R)-2,3-dihydroxy-3-methylbutanoate => H2O + 3-Methyl-2-oxobutanoate in the cytosol. (R)-2,3-Dihydroxy-3-methylbutanoate hydro-lyase (EC 4.2.1.9), encoded by EABAIN_06470.